workspaceWorkingMsiModel25Aug (franciscozorrilla/Chalmers-iGEM2018): AGE-RAGE signaling pathway in diabetic complications
Organism: an organism or community that the file does not name
8 reactions and 1 gene.

- H2O + 1-phosphatidyl-1D-myo-inositol 4,5-bisphosphate (1-16:0, 2-16:1) → 1D-myo-inositol 1,4,5-trisphosphate + H+ + diglyceride (1-16:0, 2-16:1) in the system. PI 4,5-P2 phospholipase C (1-16:0, 2-16:1), cytoplasm (EC 3.1.4.11), encoded by KQC40376.1. Reaction included by getModelFromHomology
- H2O + 1-phosphatidyl-1D-myo-inositol 4,5-bisphosphate (1-16:1, 2-16:1) → 1D-myo-inositol 1,4,5-trisphosphate + H+ + diglyceride (1-16:1, 2-16:1) in the system. PI 4,5-P2 phospholipase C (1-16:1, 2-16:1), cytoplasm (EC 3.1.4.11), encoded by KQC40376.1. Reaction included by getModelFromHomology
- H2O + 1-phosphatidyl-1D-myo-inositol 4,5-bisphosphate (1-18:0, 2-16:1) → 1D-myo-inositol 1,4,5-trisphosphate + H+ + diglyceride (1-18:0, 2-16:1) in the system. PI 4,5-P2 phospholipase C (1-18:0, 2-16:1), cytoplasm (EC 3.1.4.11), encoded by KQC40376.1. Reaction included by getModelFromHomology
- H2O + 1-phosphatidyl-1D-myo-inositol 4,5-bisphosphate (1-18:1, 2-16:1) → 1D-myo-inositol 1,4,5-trisphosphate + H+ + diglyceride (1-18:1, 2-16:1) in the system. PI 4,5-P2 phospholipase C (1-18:1, 2-16:1), cytoplasm (EC 3.1.4.11), encoded by KQC40376.1. Reaction included by getModelFromHomology
- H2O + 1-phosphatidyl-1D-myo-inositol 4,5-bisphosphate (1-16:0, 2-18:1) → 1D-myo-inositol 1,4,5-trisphosphate + H+ + diglyceride (1-16:0, 2-18:1) in the system. PI 4,5-P2 phospholipase C (1-16:0, 2-18:1), cytoplasm (EC 3.1.4.11), encoded by KQC40376.1. Reaction included by getModelFromHomology
- H2O + 1-phosphatidyl-1D-myo-inositol 4,5-bisphosphate (1-16:1, 2-18:1) → 1D-myo-inositol 1,4,5-trisphosphate + H+ + diglyceride (1-16:1, 2-18:1) in the system. PI 4,5-P2 phospholipase C (1-16:1, 2-18:1), cytoplasm (EC 3.1.4.11), encoded by KQC40376.1. Reaction included by getModelFromHomology
- H2O + 1-phosphatidyl-1D-myo-inositol 4,5-bisphosphate (1-18:0, 2-18:1) → 1D-myo-inositol 1,4,5-trisphosphate + H+ + diglyceride (1-18:0, 2-18:1) in the system. PI 4,5-P2 phospholipase C (1-18:0, 2-18:1), cytoplasm (EC 3.1.4.11), encoded by KQC40376.1. Reaction included by getModelFromHomology
- H2O + 1-phosphatidyl-1D-myo-inositol 4,5-bisphosphate (1-18:1, 2-18:1) → 1D-myo-inositol 1,4,5-trisphosphate + H+ + diglyceride (1-18:1, 2-18:1) in the system. PI 4,5-P2 phospholipase C (1-18:1, 2-18:1), cytoplasm (EC 3.1.4.11), encoded by KQC40376.1. Reaction included by getModelFromHomology